One subsystem of blankName (QuantitativeBiology/ai-hackathon-humangem), a genome-scale metabolic model of Homo sapiens: 4157 reactions and 563 genes (part 19 of 19).

4033. Transport of Palmitoleoyl-Carnitine
   Na+ [cytosol] + palmitoleoyl-carnitine [cytosol] -> Na+ [extracellular] + palmitoleoyl-carnitine [extracellular]
   Genes: SLC22A5

4034. Transport of Palmitoleoyl-Carnitine
   palmitoleoyl-carnitine [extracellular] <-> palmitoleoyl-carnitine [cytosol]

4035. Transport of Tetradecanoyl Carnitine, Sodium Symport, EC 3.1.1.4
   Na+ [cytosol] + tetradecenoylcarnitine(5) [cytosol] <-> Na+ [extracellular] + tetradecenoylcarnitine(5) [extracellular]

4036. Transport of Tetradecanoyl Carnitine
   tetradecenoylcarnitine(5) [extracellular] <-> tetradecenoylcarnitine(5) [cytosol]
   Evidence: PMID 19720082

4037. Transport of 12-Hydroperoxyeicosa-5, 8, 10, 14-Tetraenoate, by FATP, EC 3.1.1.4
   12(S)-HPETE [cytosol] + ATP [cytosol] + H2O [cytosol] -> 12(S)-HPETE [extracellular] + ADP [cytosol] + H+ [cytosol] + Pi [cytosol]
   Evidence: PMID 9831619, 5555776, 23104810

4038. Transport of 12-Hydroperoxyeicosa-5, 8, 10, 14-Tetraenoate, by Diffusion
   12(S)-HPETE [extracellular] -> 12(S)-HPETE [cytosol]
   Evidence: PMID 17494091, 17164132, 8593700

4039. Transport of 15(S)-HPETE, Active Transport, EC 3.1.1.4
   15(S)-HPETE [cytosol] + ATP [cytosol] + H2O [cytosol] -> ADP [cytosol] + H+ [cytosol] + Pi [cytosol] + 15(S)-HPETE [extracellular]
   Evidence: PMID 23104810

4040. Transport of 15(S)-HPETE, Diffusion
   15(S)-HPETE [extracellular] -> 15(S)-HPETE [cytosol]
   Evidence: PMID 17494091, 17164132, 8593700

4041. Transport of 5-Amino-4-Oxopentanoate, Proton Symport, EC 3.1.1.4
   5-aminolevulinate [cytosol] + 2 H+ [cytosol] <-> 2 H+ [extracellular] + 5-aminolevulinate [extracellular]
   Genes: SLC15A1
   Evidence: PMID 19789362

4042. 5-Aminolevulinate Transport in via Proton Symport
   H+ [extracellular] + 5-aminolevulinate [extracellular] -> 5-aminolevulinate [cytosol] + H+ [cytosol]
   Genes: SLC15A1 or SLC36A1
   Evidence: PMID 19789362

4043. Transport of 11, 12-EET, FATP
   11,12-EET [cytosol] + ATP [cytosol] + H2O [cytosol] -> ADP [cytosol] + H+ [cytosol] + Pi [cytosol] + 11,12-EET [extracellular]
   Evidence: PMID 23104810

4044. Transport of 11, 12-EET, Diffusion
   11,12-EET [extracellular] -> 11,12-EET [cytosol]
   Evidence: PMID 17494091, 17164132, 8593700

4045. Transport of 14, 15-EET, Active Transport
   14,15-EET [cytosol] + ATP [cytosol] + H2O [cytosol] -> ADP [cytosol] + H+ [cytosol] + Pi [cytosol] + 14,15-EET [extracellular]
   Evidence: PMID 9831619, 5555776, 23104810

4046. Transport of 14, 15-EET, Diffusion
   14,15-EET [extracellular] -> 14,15-EET [cytosol]
   Evidence: PMID 17494091, 17164132, 8593700

4047. Transport of 12S-HHT, FATP
   12(S)-HHT [cytosol] + ATP [cytosol] + H2O [cytosol] -> ADP [cytosol] + H+ [cytosol] + Pi [cytosol] + 12(S)-HHT [extracellular]
   Evidence: PMID 24653705, 9831619, 5555776, 23104810

4048. Transport of 12S-HHT by Diffusion
   12(S)-HHT [extracellular] -> 12(S)-HHT [cytosol]
   Evidence: PMID 17494091, 17164132, 8593700

4049. Transport of 15-Hydroxy- (8Z, 11Z, 13E)-Eicosatrienoate, Active Transport
   15(S)-HETrE [cytosol] + ATP [cytosol] + H2O [cytosol] -> ADP [cytosol] + H+ [cytosol] + Pi [cytosol] + 15(S)-HETrE [extracellular]
   Evidence: PMID 24653705, 9831619, 5555776, 23104810

4050. Transport of 15-Hydroxy- (8Z, 11Z, 13E)-Eicosatrienoate, Active
   ATP [cytosol] + H2O [cytosol] + 15(S)-HETrE [extracellular] -> 15(S)-HETrE [cytosol] + ADP [cytosol] + H+ [cytosol] + Pi [cytosol]
   Genes: SLC27A5 or SLC27A6 or SLC27A1 or SLC27A2 or SLC27A3 or SLC27A4
   Evidence: PMID 16868315, 17901542, 16357361, 17495600

4051. Transport of 15(S)-HEPE, Active Transport
   15(S)-HEPE [cytosol] + ATP [cytosol] + H2O [cytosol] -> ADP [cytosol] + H+ [cytosol] + Pi [cytosol] + 15(S)-HEPE [extracellular]
   Evidence: PMID 24653705, 9831619, 5555776, 23104810

4052. Transport of 15(S)-HEPE, Diffusion
   15(S)-HEPE [extracellular] -> 15(S)-HEPE [cytosol]
   Evidence: PMID 17494091, 17164132, 8593700

4053. Transport of 14, 15-DIHETE, Active Transport
   14,15-DiHETE [cytosol] + ATP [cytosol] + H2O [cytosol] -> ADP [cytosol] + H+ [cytosol] + Pi [cytosol] + 14,15-DiHETE [extracellular]
   Evidence: PMID 24653705, 9831619, 5555776, 23104810

4054. Transport of 14, 15-DIHETE, Diffusion
   14,15-DiHETE [extracellular] -> 14,15-DiHETE [cytosol]
   Evidence: PMID 17494091, 17164132, 8593700

4055. Transport of Thromboxane B2
   ATP [cytosol] + H2O [cytosol] + thromboxane B2 [cytosol] -> ADP [cytosol] + H+ [cytosol] + Pi [cytosol] + thromboxane B2 [extracellular]
   Evidence: PMID 15070098

4056. Transport of L-Normetanephrine
   normetanephrine [extracellular] <-> normetanephrine [cytosol]
   Evidence: PMID 24870542

4057. L-Normetanephrine Seceretion via Secretory Vesicle (ATP Driven)
   2 ATP [cytosol] + 2 H2O [cytosol] + 3 normetanephrine [cytosol] -> 2 ADP [cytosol] + 2 H+ [cytosol] + 2 Pi [cytosol] + 3 normetanephrine [extracellular]
   Evidence: PMID 21749716

4058. N-Acetylneuraminate Proton Symport, EC 3.1.4.12
   H+ [extracellular] + N-acetylneuraminate [extracellular] -> H+ [cytosol] + N-acetylneuraminate [cytosol]
   Evidence: PMID 21749716

4059. N-Acetylneuraminate Export
   N-acetylneuraminate [cytosol] -> N-acetylneuraminate [extracellular]
   Evidence: PMID 25901891

4060. Transport of 1-Docosahexenoylglycerophosphocholine (Delta 4, 7, 10, 13, 16, 19), Sn1-Lpc (22:6), EC 3.6.3.44, 3.6.3.1
   ATP [cytosol] + H2O [cytosol] + 1-Docosahexenoylglycerophosphocholine (Delta 4, 7, 10, 13, 16, 19), Sn1-Lpc (22:6) [cytosol] -> ADP [cytosol] + H+ [cytosol] + Pi [cytosol] + 1-Docosahexenoylglycerophosphocholine (Delta 4, 7, 10, 13, 16, 19), Sn1-Lpc (22:6) [extracellular]
   Genes: ABCB4 or ATP8B1 or ATP8B2 or ABCA1 or ATP10A
   Evidence: PMID 9070263, 11355874, 25947375

4061. Transport of 1-Docosahexenoylglycerophosphocholine (Delta 4, 7, 10, 13, 16, 19), Sn1-Lpc (22:6), Vescicular, EC 3.6.3.44, 3.6.3.1
   1-Docosahexenoylglycerophosphocholine (Delta 4, 7, 10, 13, 16, 19), Sn1-Lpc (22:6) [extracellular] -> 1-Docosahexenoylglycerophosphocholine (Delta 4, 7, 10, 13, 16, 19), Sn1-Lpc (22:6) [cytosol]
   Evidence: PMID 10856719

4062. Transport of 2-Linoleoylglycerophosphocholine, EC 3.6.3.44, 3.6.3.1
   ATP [cytosol] + H2O [cytosol] + 2-Linoleoylglycerophosphocholine [cytosol] -> ADP [cytosol] + H+ [cytosol] + Pi [cytosol] + 2-Linoleoylglycerophosphocholine [extracellular]
   Genes: ABCB4 or ATP8B1 or ATP8B2 or ABCA1 or ATP10A
   Evidence: PMID 9070263, 11355874, 25947375

4063. Transport of 2-Linoleoylglycerophosphocholine, Vescicular
   2-Linoleoylglycerophosphocholine [extracellular] -> 2-Linoleoylglycerophosphocholine [cytosol]
   Evidence: PMID 10856719

4064. Transport of 2-Oleoylglycerophosphocholine, EC 3.6.3.44, 3.6.3.1
   ATP [cytosol] + H2O [cytosol] + 2-Oleoylglycerophosphocholine [cytosol] -> ADP [cytosol] + H+ [cytosol] + Pi [cytosol] + 2-Oleoylglycerophosphocholine [extracellular]
   Genes: ABCB4 or ATP8B1 or ATP8B2 or ABCA1 or ATP10A
   Evidence: PMID 9070263, 11355874, 25947375

4065. Transport of 2-Oleoylglycerophosphocholine, Vescicular
   2-Oleoylglycerophosphocholine [extracellular] -> 2-Oleoylglycerophosphocholine [cytosol]
   Evidence: PMID 10856719

4066. Transport of 2-Stearoylglycerophosphocholine, EC 3.6.3.44, 3.6.3.1
   ATP [cytosol] + H2O [cytosol] + 2-Stearoylglycerophosphocholine [cytosol] -> ADP [cytosol] + H+ [cytosol] + Pi [cytosol] + 2-Stearoylglycerophosphocholine [extracellular]
   Genes: ABCB4 or ATP8B1 or ATP8B2 or ABCA1 or ATP10A
   Evidence: PMID 9070263, 11355874, 25947375

4067. Transport of 2-Stearoylglycerophosphocholine, Vescicular
   2-Stearoylglycerophosphocholine [extracellular] -> 2-Stearoylglycerophosphocholine [cytosol]
   Evidence: PMID 10856719

4068. Transport of 1-Arachidonoyl-Glycero-3-Phosphocholine, EC 3.6.3.44, 3.6.3.1
   ATP [cytosol] + H2O [cytosol] + 1-Arachidonoyl-Glycero-3-Phosphocholine [cytosol] -> ADP [cytosol] + H+ [cytosol] + Pi [cytosol] + 1-Arachidonoyl-Glycero-3-Phosphocholine [extracellular]
   Genes: ABCB4 or ATP8B1 or ATP8B2 or ABCA1 or ATP10A
   Evidence: PMID 9070263, 11355874, 25947375

4069. Transport of 1-Arachidonoyl-Glycero-3-Phosphocholine, Vescicular
   1-Arachidonoyl-Glycero-3-Phosphocholine [extracellular] -> 1-Arachidonoyl-Glycero-3-Phosphocholine [cytosol]
   Evidence: PMID 10856719

4070. Transport of 1-Docosahexaenoylglycerophosphocholine, EC 3.6.3.44, 3.6.3.1
   ATP [cytosol] + H2O [cytosol] + 1-Docosahexaenoylglycerophosphocholine [cytosol] -> ADP [cytosol] + H+ [cytosol] + Pi [cytosol] + 1-Docosahexaenoylglycerophosphocholine [extracellular]
   Genes: ABCB4 or ATP8B1 or ATP8B2 or ABCA1 or ATP10A
   Evidence: PMID 9070263, 11355874, 25947375

4071. Transport of 1-Docosahexaenoylglycerophosphocholine, Vescicular
   1-Docosahexaenoylglycerophosphocholine [extracellular] -> 1-Docosahexaenoylglycerophosphocholine [cytosol]
   Evidence: PMID 10856719

4072. Transport of 1-Eicosadienoylglycerophosphocholine (Delta 11, 14), EC 3.6.3.44, 3.6.3.1
   ATP [cytosol] + H2O [cytosol] + 1-Eicosadienoylglycerophosphocholine (Delta 11,14) [cytosol] -> ADP [cytosol] + H+ [cytosol] + Pi [cytosol] + 1-Eicosadienoylglycerophosphocholine (Delta 11,14) [extracellular]
   Genes: ABCB4 or ATP8B1 or ATP8B2 or ABCA1 or ATP10A
   Evidence: PMID 9070263, 11355874, 25947375

4073. Transport of 1-Eicosadienoylglycerophosphocholine (Delta 11, 14), Vescicular
   1-Eicosadienoylglycerophosphocholine (Delta 11,14) [extracellular] -> 1-Eicosadienoylglycerophosphocholine (Delta 11,14) [cytosol]
   Evidence: PMID 10856719

4074. Transport of 1-Eicosatrienoylglycerophosphocholine (Delta 11, 14, 17), EC 3.6.3.44, 3.6.3.1
   ATP [cytosol] + H2O [cytosol] + 1-Eicosatrienoylglycerophosphocholine (Delta 11, 14, 17) [cytosol] -> ADP [cytosol] + H+ [cytosol] + Pi [cytosol] + 1-Eicosatrienoylglycerophosphocholine (Delta 11, 14, 17) [extracellular]
   Genes: ABCB4 or ATP8B1 or ATP8B2 or ABCA1 or ATP10A
   Evidence: PMID 9070263, 11355874, 25947375

4075. Transport of 1-Eicosatrienoylglycerophosphocholine (Delta 11, 14, 17), Vescicular
   1-Eicosatrienoylglycerophosphocholine (Delta 11, 14, 17) [extracellular] -> 1-Eicosatrienoylglycerophosphocholine (Delta 11, 14, 17) [cytosol]
   Evidence: PMID 10856719

4076. Transport of 1-Heptadecanoylglycerophosphocholine, EC 3.6.3.44, 3.6.3.1
   ATP [cytosol] + H2O [cytosol] + 1-Heptadecanoylglycerophosphocholine [cytosol] -> ADP [cytosol] + H+ [cytosol] + Pi [cytosol] + 1-Heptadecanoylglycerophosphocholine [extracellular]
   Genes: ABCB4 or ATP8B1 or ATP8B2 or ABCA1 or ATP10A
   Evidence: PMID 9070263, 11355874, 25947375

4077. Transport of 1-Heptadecanoylglycerophosphocholine, Vescicular
   1-Heptadecanoylglycerophosphocholine [extracellular] -> 1-Heptadecanoylglycerophosphocholine [cytosol]
   Evidence: PMID 10856719

4078. Transport of 1-Linoleoylglycerophosphocholine (Delta 9, 12), EC 3.6.3.44, 3.6.3.1
   ATP [cytosol] + H2O [cytosol] + 1-Linoleoylglycerophosphocholine (Delta 9,12) [cytosol] -> ADP [cytosol] + H+ [cytosol] + Pi [cytosol] + 1-Linoleoylglycerophosphocholine (Delta 9,12) [extracellular]
   Genes: ABCB4 or ATP8B1 or ATP8B2 or ABCA1 or ATP10A
   Evidence: PMID 9070263, 11355874, 25947375

4079. Transport of 1-Linoleoylglycerophosphocholine (Delta 9, 12), Vescicular, EC 3.6.3.44, 3.6.3.1
   1-Linoleoylglycerophosphocholine (Delta 9,12) [extracellular] -> 1-Linoleoylglycerophosphocholine (Delta 9,12) [cytosol]
   Evidence: PMID 10856719

4080. Transport of 1-Myristoylglycerophosphocholine, EC 3.6.3.44, 3.6.3.1
   ATP [cytosol] + H2O [cytosol] + 1-Myristoylglycerophosphocholine [cytosol] -> ADP [cytosol] + H+ [cytosol] + Pi [cytosol] + 1-Myristoylglycerophosphocholine [extracellular]
   Genes: ABCB4 or ATP8B1 or ATP8B2 or ABCA1 or ATP10A
   Evidence: PMID 9070263, 11355874, 25947375

4081. Transport of 1-Myristoylglycerophosphocholine, Vescicular
   1-Myristoylglycerophosphocholine [extracellular] -> 1-Myristoylglycerophosphocholine [cytosol]
   Evidence: PMID 10856719

4082. Transport of 1-Pentadecanoylglycerophosphocholine, Sn1-Lpc (15:0), EC 3.6.3.44, 3.6.3.1
   ATP [cytosol] + H2O [cytosol] + 1-Pentadecanoylglycerophosphocholine, Sn1-Lpc (15:0) [cytosol] -> ADP [cytosol] + H+ [cytosol] + Pi [cytosol] + 1-Pentadecanoylglycerophosphocholine, Sn1-Lpc (15:0) [extracellular]
   Genes: ABCB4 or ATP8B1 or ATP8B2 or ABCA1 or ATP10A
   Evidence: PMID 9070263, 11355874, 25947375

4083. Transport of 1-Pentadecanoylglycerophosphocholine, Sn1-Lpc (15:0), Vescicular
   1-Pentadecanoylglycerophosphocholine, Sn1-Lpc (15:0) [extracellular] -> 1-Pentadecanoylglycerophosphocholine, Sn1-Lpc (15:0) [cytosol]
   Evidence: PMID 10856719

4084. Transport of 1-Octadeca-Trienoylglycerophosphocholine, Sn1-Lpc (18:3, Delta 9, 12, 15), EC 3.6.3.44, 3.6.3.1
   ATP [cytosol] + H2O [cytosol] + 1-Octadeca-Trienoylglycerophosphocholine, Sn1-Lpc (18:3, Delta 9, 12, 15) [cytosol] -> ADP [cytosol] + H+ [cytosol] + Pi [cytosol] + 1-Octadeca-Trienoylglycerophosphocholine, Sn1-Lpc (18:3, Delta 9, 12, 15) [extracellular]
   Genes: ABCB4 or ATP8B1 or ATP8B2 or ABCA1 or ATP10A
   Evidence: PMID 9070263, 11355874, 25947375

4085. Transport of 1-Octadeca-Trienoylglycerophosphocholine, Sn1-Lpc (18:3, Delta 9, 12, 15), Vescicular
   1-Octadeca-Trienoylglycerophosphocholine, Sn1-Lpc (18:3, Delta 9, 12, 15) [extracellular] -> 1-Octadeca-Trienoylglycerophosphocholine, Sn1-Lpc (18:3, Delta 9, 12, 15) [cytosol]
   Evidence: PMID 10856719

4086. Transport of 1-Octadeca-Trienoylglycerophosphocholine, Sn1-Lpc (18:3, Delta 6, 9, 12), EC 3.6.3.44, 3.6.3.1
   ATP [cytosol] + H2O [cytosol] + 1-Octadeca-Trienoylglycerophosphocholine, Sn1-Lpc (18:3, Delta 6, 9, 12) [cytosol] -> ADP [cytosol] + H+ [cytosol] + Pi [cytosol] + 1-Octadeca-Trienoylglycerophosphocholine, Sn1-Lpc (18:3, Delta 6, 9, 12) [extracellular]
   Genes: ABCB4 or ATP8B1 or ATP8B2 or ABCA1 or ATP10A
   Evidence: PMID 9070263, 11355874, 25947375

4087. Transport of 1-Octadeca-Trienoylglycerophosphocholine, Sn1-Lpc (18:3, Delta 6, 9, 12), Vescicular
   1-Octadeca-Trienoylglycerophosphocholine, Sn1-Lpc (18:3, Delta 6, 9, 12) [extracellular] -> 1-Octadeca-Trienoylglycerophosphocholine, Sn1-Lpc (18:3, Delta 6, 9, 12) [cytosol]
   Evidence: PMID 10856719

4088. Transport of 1-NoNADecanoylglycerophosphocholine, Sn1-Lpc (19:0), EC 3.6.3.44, 3.6.3.1
   ATP [cytosol] + H2O [cytosol] + 1-Nonadecanoylglycerophosphocholine, Sn1-Lpc (19:0) [cytosol] -> ADP [cytosol] + H+ [cytosol] + Pi [cytosol] + 1-Nonadecanoylglycerophosphocholine, Sn1-Lpc (19:0) [extracellular]
   Genes: ABCB4 or ATP8B1 or ATP8B2 or ABCA1 or ATP10A
   Evidence: PMID 9070263, 11355874, 25947375

4089. Transport of 1-NoNADecanoylglycerophosphocholine, Sn1-Lpc (19:0), Vescicular, EC 3.6.3.44, 3.6.3.1
   1-Nonadecanoylglycerophosphocholine, Sn1-Lpc (19:0) [extracellular] -> 1-Nonadecanoylglycerophosphocholine, Sn1-Lpc (19:0) [cytosol]
   Evidence: PMID 10856719

4090. Transport of 1-Eicosenoylglycerophosphocholine (Delta 11) , Sn1-Lpc (20:1), EC 3.6.3.44, 3.6.3.1
   ATP [cytosol] + H2O [cytosol] + 1-Eicosenoylglycerophosphocholine (Delta 11) ,Sn1-Lpc (20:1) [cytosol] -> ADP [cytosol] + H+ [cytosol] + Pi [cytosol] + 1-Eicosenoylglycerophosphocholine (Delta 11) ,Sn1-Lpc (20:1) [extracellular]
   Genes: ABCB4 or ATP8B1 or ATP8B2 or ABCA1 or ATP10A
   Evidence: PMID 9070263, 11355874, 25947375

4091. Transport of 1-Eicosenoylglycerophosphocholine (Delta 11) , Sn1-Lpc (20:1), Vescicular, EC 3.6.3.44, 3.6.3.1
   1-Eicosenoylglycerophosphocholine (Delta 11) ,Sn1-Lpc (20:1) [extracellular] -> 1-Eicosenoylglycerophosphocholine (Delta 11) ,Sn1-Lpc (20:1) [cytosol]
   Evidence: PMID 10856719

4092. Transport of 1-Dihomo-Linolenoylglycerophosphocholine (20:3, Delta 8, 11, 14), Lysopc A C20:3, EC 3.6.3.44, 3.6.3.1
   ATP [cytosol] + H2O [cytosol] + 1-Dihomo-Linolenoylglycerophosphocholine (20:3, Delta 8, 11, 14), Lysopc A C20:3 [cytosol] -> ADP [cytosol] + H+ [cytosol] + Pi [cytosol] + 1-Dihomo-Linolenoylglycerophosphocholine (20:3, Delta 8, 11, 14), Lysopc A C20:3 [extracellular]
   Genes: ABCB4 or ATP8B1 or ATP8B2 or ABCA1 or ATP10A
   Evidence: PMID 9070263, 11355874, 25947375

4093. Transport of 1-Dihomo-Linolenoylglycerophosphocholine (20:3, Delta 8, 11, 14), Lysopc A C20:3, Vescicular, EC 3.6.3.44, 3.6.3.1
   1-Dihomo-Linolenoylglycerophosphocholine (20:3, Delta 8, 11, 14), Lysopc A C20:3 [extracellular] -> 1-Dihomo-Linolenoylglycerophosphocholine (20:3, Delta 8, 11, 14), Lysopc A C20:3 [cytosol]
   Evidence: PMID 10856719

4094. Transport of 1-Eicosatetraenoylglycerophosphocholine (Delta 8, 11, 14, 17), Sn1-Lpc (20:4), EC 3.6.3.44, 3.6.3.1
   ATP [cytosol] + H2O [cytosol] + 1-Eicosatetraenoylglycerophosphocholine (Delta 8, 11, 14, 17), Sn1-Lpc (20:4) [cytosol] -> ADP [cytosol] + H+ [cytosol] + Pi [cytosol] + 1-Eicosatetraenoylglycerophosphocholine (Delta 8, 11, 14, 17), Sn1-Lpc (20:4) [extracellular]
   Genes: ABCB4 or ATP8B1 or ATP8B2 or ABCA1 or ATP10A
   Evidence: PMID 9070263, 11355874, 25947375

4095. Transport of 1-Eicosatetraenoylglycerophosphocholine (Delta 8, 11, 14, 17), Sn1-Lpc (20:4), Vescicular, EC 3.6.3.44, 3.6.3.1
   1-Eicosatetraenoylglycerophosphocholine (Delta 8, 11, 14, 17), Sn1-Lpc (20:4) [extracellular] -> 1-Eicosatetraenoylglycerophosphocholine (Delta 8, 11, 14, 17), Sn1-Lpc (20:4) [cytosol]
   Evidence: PMID 10856719

4096. Transport of 1-Eicosapentenoylglycerophosphocholine (Delta 5, 8, 11, 14, 17), Sn1-Lpc (20:5), EC 3.6.3.44, 3.6.3.1
   ATP [cytosol] + H2O [cytosol] + 1-Eicosapentenoylglycerophosphocholine (Delta 5, 8, 11, 14, 17), Sn1-Lpc (20:5) [cytosol] -> ADP [cytosol] + H+ [cytosol] + Pi [cytosol] + 1-Eicosapentenoylglycerophosphocholine (Delta 5, 8, 11, 14, 17), Sn1-Lpc (20:5) [extracellular]
   Genes: ABCB4 or ATP8B1 or ATP8B2 or ABCA1 or ATP10A
   Evidence: PMID 9070263, 11355874, 25947375

4097. Transport of 1-Eicosapentenoylglycerophosphocholine (Delta 5, 8, 11, 14, 17), Sn1-Lpc (20:5), Vescicular, EC 3.6.3.44, 3.6.3.1
   1-Eicosapentenoylglycerophosphocholine (Delta 5, 8, 11, 14, 17), Sn1-Lpc (20:5) [extracellular] -> 1-Eicosapentenoylglycerophosphocholine (Delta 5, 8, 11, 14, 17), Sn1-Lpc (20:5) [cytosol]
   Evidence: PMID 10856719

4098. Transport of 1-Docosatetraenoylglycerophosphocholine (Delta 7, 10, 13, 16), Sn1-Lpc (22:4), EC 3.6.3.44, 3.6.3.1
   ATP [cytosol] + H2O [cytosol] + 1-Docosatetraenoylglycerophosphocholine (Delta 7, 10, 13, 16), Sn1-Lpc (22:4) [cytosol] -> ADP [cytosol] + H+ [cytosol] + Pi [cytosol] + 1-Docosatetraenoylglycerophosphocholine (Delta 7, 10, 13, 16), Sn1-Lpc (22:4) [extracellular]
   Genes: ABCB4 or ATP8B1 or ATP8B2 or ABCA1 or ATP10A
   Evidence: PMID 9070263, 11355874, 25947375

4099. Transport of 1-Docosatetraenoylglycerophosphocholine (Delta 7, 10, 13, 16), Sn1-Lpc (22:4), Vescicular, EC 3.6.3.44, 3.6.3.1
   1-Docosatetraenoylglycerophosphocholine (Delta 7, 10, 13, 16), Sn1-Lpc (22:4) [extracellular] -> 1-Docosatetraenoylglycerophosphocholine (Delta 7, 10, 13, 16), Sn1-Lpc (22:4) [cytosol]
   Evidence: PMID 10856719

4100. Transport of 1-Docosapentenoylglycerophosphocholine (Delta 7, 10, 13, 16, 19), Sn1-Lpc (22:5)-W3, EC 3.6.3.44, 3.6.3.1
   ATP [cytosol] + H2O [cytosol] + 1-Docosapentenoylglycerophosphocholine (Delta 7, 10, 13, 16, 19), Sn1-Lpc (22:5)-W3 [cytosol] -> ADP [cytosol] + H+ [cytosol] + Pi [cytosol] + 1-Docosapentenoylglycerophosphocholine (Delta 7, 10, 13, 16, 19), Sn1-Lpc (22:5)-W3 [extracellular]
   Genes: ABCB4 or ATP8B1 or ATP8B2 or ABCA1 or ATP10A
   Evidence: PMID 9070263, 11355874, 25947375

4101. Transport of 1-Docosapentenoylglycerophosphocholine (Delta 7, 10, 13, 16, 19), Sn1-Lpc (22:5)-W3, Vescicular, EC 3.6.3.44, 3.6.3.1
   1-Docosapentenoylglycerophosphocholine (Delta 7, 10, 13, 16, 19), Sn1-Lpc (22:5)-W3 [extracellular] -> 1-Docosapentenoylglycerophosphocholine (Delta 7, 10, 13, 16, 19), Sn1-Lpc (22:5)-W3 [cytosol]
   Evidence: PMID 10856719

4102. Transport of 1-Docosapentenoylglycerophosphocholine (Delta 4, 7, 10, 13, 16), Sn1-Lpc (22:5)-W6, EC 3.6.3.44, 3.6.3.1
   ATP [cytosol] + H2O [cytosol] + 1-Docosapentenoylglycerophosphocholine (Delta 4, 7, 10, 13, 16), Sn1-Lpc (22:5)-W6 [cytosol] -> ADP [cytosol] + H+ [cytosol] + Pi [cytosol] + 1-Docosapentenoylglycerophosphocholine (Delta 4, 7, 10, 13, 16), Sn1-Lpc (22:5)-W6 [extracellular]
   Genes: ABCB4 or ATP8B1 or ATP8B2 or ABCA1 or ATP10A
   Evidence: PMID 9070263, 11355874, 25947375

4103. Transport of 1-Docosapentenoylglycerophosphocholine (Delta 4, 7, 10, 13, 16), Sn1-Lpc (22:5)-W6, Vescicular, EC 3.6.3.44, 3.6.3.1
   1-Docosapentenoylglycerophosphocholine (Delta 4, 7, 10, 13, 16), Sn1-Lpc (22:5)-W6 [extracellular] -> 1-Docosapentenoylglycerophosphocholine (Delta 4, 7, 10, 13, 16), Sn1-Lpc (22:5)-W6 [cytosol]
   Evidence: PMID 10856719

4104. Transport of 1-Lignocericylglycerophosphocholine (24:0), Lysopc A C24, EC 3.6.3.44, 3.6.3.1
   ATP [cytosol] + H2O [cytosol] + 1-Lignocericylglycerophosphocholine (24:0), Lysopc A C24 [cytosol] -> ADP [cytosol] + H+ [cytosol] + Pi [cytosol] + 1-Lignocericylglycerophosphocholine (24:0), Lysopc A C24 [extracellular]
   Genes: ABCB4 or ATP8B1 or ATP8B2 or ABCA1 or ATP10A
   Evidence: PMID 9070263, 11355874, 25947375

4105. Transport of 1-Lignocericylglycerophosphocholine (24:0), Lysopc A C24, Vescicular, EC 3.6.3.44, 3.6.3.1
   1-Lignocericylglycerophosphocholine (24:0), Lysopc A C24 [extracellular] -> 1-Lignocericylglycerophosphocholine (24:0), Lysopc A C24 [cytosol]
   Evidence: PMID 10856719

4106. Transport of 1-Oleoylglycerophosphocholine (Delta 9), EC 3.6.3.44, 3.6.3.1
   ATP [cytosol] + H2O [cytosol] + 1-Oleoylglycerophosphocholine (Delta 9) [cytosol] -> ADP [cytosol] + H+ [cytosol] + Pi [cytosol] + 1-Oleoylglycerophosphocholine (Delta 9) [extracellular]
   Genes: ABCB4 or ATP8B1 or ATP8B2 or ABCA1 or ATP10A
   Evidence: PMID 9070263, 11355874, 25947375

4107. Transport of 1-Oleoylglycerophosphocholine (Delta 9), Vescicular, EC 3.6.3.44, 3.6.3.1
   1-Oleoylglycerophosphocholine (Delta 9) [extracellular] -> 1-Oleoylglycerophosphocholine (Delta 9) [cytosol]
   Evidence: PMID 10856719

4108. Transport of 1-Palmitoleoylglycerophosphocholine (Delta 9), EC 3.6.3.44, 3.6.3.1
   ATP [cytosol] + H2O [cytosol] + 1-Palmitoleoylglycerophosphocholine (Delta 9) [cytosol] -> ADP [cytosol] + H+ [cytosol] + Pi [cytosol] + 1-Palmitoleoylglycerophosphocholine (Delta 9) [extracellular]
   Genes: ABCB4 or ATP8B1 or ATP8B2 or ABCA1 or ATP10A
   Evidence: PMID 9070263, 11355874, 25947375

4109. Transport of 1-Palmitoleoylglycerophosphocholine (Delta 9), Vescicular, EC 3.6.3.44, 3.6.3.1
   1-Palmitoleoylglycerophosphocholine (Delta 9) [extracellular] -> 1-Palmitoleoylglycerophosphocholine (Delta 9) [cytosol]
   Evidence: PMID 10856719

4110. Transport of 1-Stearoylglycerophosphocholine, EC 3.6.3.44, 3.6.3.1
   ATP [cytosol] + H2O [cytosol] + 1-Stearoylglycerophosphocholine [cytosol] -> ADP [cytosol] + H+ [cytosol] + Pi [cytosol] + 1-Stearoylglycerophosphocholine [extracellular]
   Genes: ABCB4 or ATP8B1 or ATP8B2 or ABCA1 or ATP10A
   Evidence: PMID 9070263, 11355874, 25947375

4111. Transport of 1-Stearoylglycerophosphocholine, Vescicular, EC 3.6.3.44, 3.6.3.1
   1-Stearoylglycerophosphocholine [extracellular] -> 1-Stearoylglycerophosphocholine [cytosol]
   Evidence: PMID 10856719

4112. Transport of 1-Didecanoylglycerophosphoethanolamine (C12:0 Pe), EC 3.6.3.1
   ATP [cytosol] + H2O [cytosol] + 1-Didecanoylglycerophosphoethanolamine (C12:0 Pe) [cytosol] -> ADP [cytosol] + H+ [cytosol] + Pi [cytosol] + 1-Didecanoylglycerophosphoethanolamine (C12:0 Pe) [extracellular]
   Genes: ATP11A or ATP11C
   Evidence: PMID 25947375

4113. Transport of 1-Didecanoylglycerophosphoethanolamine (C12:0 Pe), Vescicular, EC 3.6.3.44, 3.6.3.1
   1-Didecanoylglycerophosphoethanolamine (C12:0 Pe) [extracellular] -> 1-Didecanoylglycerophosphoethanolamine (C12:0 Pe) [cytosol]
   Evidence: PMID 10856719

4114. Transport of 1-Tridecanoylglycerophosphoethanolamine (C13:0 Pe), EC 3.6.3.1
   ATP [cytosol] + H2O [cytosol] + 1-Tridecanoylglycerophosphoethanolamine (C13:0 Pe) [cytosol] -> ADP [cytosol] + H+ [cytosol] + Pi [cytosol] + 1-Tridecanoylglycerophosphoethanolamine (C13:0 Pe) [extracellular]
   Genes: ATP11A or ATP11C
   Evidence: PMID 25947375

4115. Transport of 1-Tridecanoylglycerophosphoethanolamine (C13:0 Pe), Vescicular, EC 3.6.3.44, 3.6.3.1
   1-Tridecanoylglycerophosphoethanolamine (C13:0 Pe) [extracellular] -> 1-Tridecanoylglycerophosphoethanolamine (C13:0 Pe) [cytosol]
   Evidence: PMID 10856719

4116. Transport of 1-Myristoylglycerophosphoethanolamine (C14:0 Pe), EC 3.6.3.1
   ATP [cytosol] + H2O [cytosol] + 1-Myristoylglycerophosphoethanolamine (C14:0 Pe) [cytosol] -> ADP [cytosol] + H+ [cytosol] + Pi [cytosol] + 1-Myristoylglycerophosphoethanolamine (C14:0 Pe) [extracellular]
   Genes: ATP11A or ATP11C
   Evidence: PMID 25947375

4117. Transport of 1-Myristoylglycerophosphoethanolamine (C14:0 Pe), Vescicular, EC 3.6.3.44, 3.6.3.1
   1-Myristoylglycerophosphoethanolamine (C14:0 Pe) [extracellular] -> 1-Myristoylglycerophosphoethanolamine (C14:0 Pe) [cytosol]
   Evidence: PMID 10856719

4118. Transport of 1-Pentadecanoylglycerophosphoethanolamine (C15:0 Pe), EC 3.6.3.1
   ATP [cytosol] + H2O [cytosol] + 1-Pentadecanoylglycerophosphoethanolamine (C15:0 Pe) [cytosol] -> ADP [cytosol] + H+ [cytosol] + Pi [cytosol] + 1-Pentadecanoylglycerophosphoethanolamine (C15:0 Pe) [extracellular]
   Genes: ATP11A or ATP11C
   Evidence: PMID 25947375

4119. Transport of 1-Pentadecanoylglycerophosphoethanolamine (C15:0 Pe), Vescicular, EC 3.6.3.44, 3.6.3.1
   1-Pentadecanoylglycerophosphoethanolamine (C15:0 Pe) [extracellular] -> 1-Pentadecanoylglycerophosphoethanolamine (C15:0 Pe) [cytosol]
   Evidence: PMID 10856719

4120. Transport of 1-Hexadecenoylglycerophosphoethanolamine (C16:1 Pe, Delta 9), EC 3.6.3.1
   ATP [cytosol] + H2O [cytosol] + 1-Hexadecenoylglycerophosphoethanolamine (C16:1 Pe, Delta 9) [cytosol] -> ADP [cytosol] + H+ [cytosol] + Pi [cytosol] + 1-Hexadecenoylglycerophosphoethanolamine (C16:1 Pe, Delta 9) [extracellular]
   Genes: ATP11A or ATP11C
   Evidence: PMID 25947375

4121. Transport of 1-Hexadecenoylglycerophosphoethanolamine (C16:1 Pe, Delta 9), Vescicular, EC 3.6.3.44, 3.6.3.1
   1-Hexadecenoylglycerophosphoethanolamine (C16:1 Pe, Delta 9) [extracellular] -> 1-Hexadecenoylglycerophosphoethanolamine (C16:1 Pe, Delta 9) [cytosol]
   Evidence: PMID 10856719

4122. Transport of 1-Heptadecanoylglycerophosphoethanolamine (C17:0 Pe), EC 3.6.3.1
   ATP [cytosol] + H2O [cytosol] + 1-Heptadecanoylglycerophosphoethanolamine (C17:0 Pe) [cytosol] -> ADP [cytosol] + H+ [cytosol] + Pi [cytosol] + 1-Heptadecanoylglycerophosphoethanolamine (C17:0 Pe) [extracellular]
   Genes: ATP11A or ATP11C
   Evidence: PMID 25947375

4123. Transport of 1-Heptadecanoylglycerophosphoethanolamine (C17:0 Pe), Vescicular, EC 3.6.3.44, 3.6.3.1
   1-Heptadecanoylglycerophosphoethanolamine (C17:0 Pe) [extracellular] -> 1-Heptadecanoylglycerophosphoethanolamine (C17:0 Pe) [cytosol]
   Evidence: PMID 10856719

4124. 1-Eicosatrienoylglycerophosphoethanolamine (Delta 11, 14, 17), Lpe (20:3), EC 3.6.3.1
   ATP [cytosol] + H2O [cytosol] + 1-Eicosatrienoylglycerophosphoethanolamine (Delta 11, 14, 17), Lpe (20:3) [cytosol] -> ADP [cytosol] + H+ [cytosol] + Pi [cytosol] + 1-Eicosatrienoylglycerophosphoethanolamine (Delta 11, 14, 17), Lpe (20:3) [extracellular]
   Genes: ATP11A or ATP11C
   Evidence: PMID 25947375

4125. 1-Eicosatrienoylglycerophosphoethanolamine (Delta 11, 14, 17), Lpe (20:3), Vescicular, EC 3.6.3.44, 3.6.3.1
   1-Eicosatrienoylglycerophosphoethanolamine (Delta 11, 14, 17), Lpe (20:3) [extracellular] -> 1-Eicosatrienoylglycerophosphoethanolamine (Delta 11, 14, 17), Lpe (20:3) [cytosol]
   Evidence: PMID 10856719

4126. Transport of 1-Docosahexenoylglyceroethanolamine (Delta 4, 7, 10, 13, 16, 19), Lpe (22:6), EC 3.6.3.1
   ATP [cytosol] + H2O [cytosol] + 1-Docosahexenoylglyceroethanolamine (Delta 4, 7, 10, 13, 16, 19), Lpe (22:6) [cytosol] -> ADP [cytosol] + H+ [cytosol] + Pi [cytosol] + 1-Docosahexenoylglyceroethanolamine (Delta 4, 7, 10, 13, 16, 19), Lpe (22:6) [extracellular]
   Genes: ATP11A or ATP11C
   Evidence: PMID 25947375

4127. Transport of 1-Docosahexenoylglyceroethanolamine (Delta 4, 7, 10, 13, 16, 19), Lpe (22:6), Vescicular, EC 3.6.3.44, 3.6.3.1
   1-Docosahexenoylglyceroethanolamine (Delta 4, 7, 10, 13, 16, 19), Lpe (22:6) [extracellular] -> 1-Docosahexenoylglyceroethanolamine (Delta 4, 7, 10, 13, 16, 19), Lpe (22:6) [cytosol]
   Evidence: PMID 10856719

4128. Transport of 2-Linoleoylglycerophosphoethanolamine, EC 3.6.3.1
   ATP [cytosol] + H2O [cytosol] + 2-Linoleoylglycerophosphoethanolamine [cytosol] -> ADP [cytosol] + H+ [cytosol] + Pi [cytosol] + 2-Linoleoylglycerophosphoethanolamine [extracellular]
   Genes: ATP11A or ATP11C
   Evidence: PMID 25947375

4129. Transport of 2-Linoleoylglycerophosphoethanolamine, Vescicular, EC 3.6.3.44, 3.6.3.1
   2-Linoleoylglycerophosphoethanolamine [extracellular] -> 2-Linoleoylglycerophosphoethanolamine [cytosol]
   Evidence: PMID 10856719

4130. Transport of 1-Arachidonoyl-Sn-Glycero-3-Phosphoethanolamine, EC 3.6.3.1
   ATP [cytosol] + H2O [cytosol] + 1-Arachidonoyl-Sn-Glycero-3-Phosphoethanolamine [cytosol] -> ADP [cytosol] + H+ [cytosol] + Pi [cytosol] + 1-Arachidonoyl-Sn-Glycero-3-Phosphoethanolamine [extracellular]
   Genes: ATP11A or ATP11C
   Evidence: PMID 25947375

4131. Transport of 1-Arachidonoyl-Sn-Glycero-3-Phosphoethanolamine, Vescicular, EC 3.6.3.44, 3.6.3.1
   1-Arachidonoyl-Sn-Glycero-3-Phosphoethanolamine [extracellular] -> 1-Arachidonoyl-Sn-Glycero-3-Phosphoethanolamine [cytosol]
   Evidence: PMID 10856719

4132. Transport of 1-Dihomo-Linolenoylglycerophosphoethanolamine (20:3, Delta 8, 11, 14), EC 3.6.3.1
   ATP [cytosol] + H2O [cytosol] + 1-Dihomo-Linolenoylglycerophosphoethanolamine (20:3, Delta 8, 11, 14) [cytosol] -> ADP [cytosol] + H+ [cytosol] + Pi [cytosol] + 1-Dihomo-Linolenoylglycerophosphoethanolamine (20:3, Delta 8, 11, 14) [extracellular]
   Genes: ATP11A or ATP11C
   Evidence: PMID 25947375

4133. Transport of 1-Dihomo-Linolenoylglycerophosphoethanolamine (20:3, Delta 8, 11, 14), Vescicular, EC 3.6.3.44, 3.6.3.1
   1-Dihomo-Linolenoylglycerophosphoethanolamine (20:3, Delta 8, 11, 14) [extracellular] -> 1-Dihomo-Linolenoylglycerophosphoethanolamine (20:3, Delta 8, 11, 14) [cytosol]
   Evidence: PMID 10856719

4134. Transport of 1-Linoleoylglycerophosphoethanolamine (Delta 9, 12), EC 3.6.3.1
   ATP [cytosol] + H2O [cytosol] + 1-Linoleoylglycerophosphoethanolamine (Delta 9,12) [cytosol] -> ADP [cytosol] + H+ [cytosol] + Pi [cytosol] + 1-Linoleoylglycerophosphoethanolamine (Delta 9,12) [extracellular]
   Genes: ATP11A or ATP11C
   Evidence: PMID 25947375

4135. Transport of 1-Linoleoylglycerophosphoethanolamine (Delta 9, 12), Vescicular, EC 3.6.3.44, 3.6.3.1
   1-Linoleoylglycerophosphoethanolamine (Delta 9,12) [extracellular] -> 1-Linoleoylglycerophosphoethanolamine (Delta 9,12) [cytosol]
   Evidence: PMID 10856719

4136. Transport of 1-Palmitoylglycerophosphoethanolamine, EC 3.6.3.1
   ATP [cytosol] + H2O [cytosol] + 1-Palmitoylglycerophosphoethanolamine [cytosol] -> ADP [cytosol] + H+ [cytosol] + Pi [cytosol] + 1-Palmitoylglycerophosphoethanolamine [extracellular]
   Genes: ATP11A or ATP11C
   Evidence: PMID 25947375

4137. Transport of 1-Palmitoylglycerophosphoethanolamine, Vescicular, EC 3.6.3.1
   1-Palmitoylglycerophosphoethanolamine [extracellular] -> 1-Palmitoylglycerophosphoethanolamine [cytosol]
   Evidence: PMID 10856719

4138. Transport of 1-Oleoylglycerophosphoethanolamine (Delta 9), EC 3.6.3.1
   ATP [cytosol] + H2O [cytosol] + 1-Oleoylglycerophosphoethanolamine (Delta 9) [cytosol] -> ADP [cytosol] + H+ [cytosol] + Pi [cytosol] + 1-Oleoylglycerophosphoethanolamine (Delta 9) [extracellular]
   Genes: ATP11A or ATP11C
   Evidence: PMID 25947375

4139. Transport of 1-Oleoylglycerophosphoethanolamine (Delta 9), Vescicular, EC 3.6.3.1
   1-Oleoylglycerophosphoethanolamine (Delta 9) [extracellular] -> 1-Oleoylglycerophosphoethanolamine (Delta 9) [cytosol]
   Evidence: PMID 10856719

4140. Transport of 1-Palmitoylglycerophosphocholine, EC 3.6.3.44, 3.6.3.1
   ATP [cytosol] + H2O [cytosol] + 1-Palmitoylglycerophosphocholine [cytosol] -> ADP [cytosol] + H+ [cytosol] + Pi [cytosol] + 1-Palmitoylglycerophosphocholine [extracellular]
   Genes: ABCB4 or ATP8B1 or ATP8B2 or ABCA1 or ATP10A
   Evidence: PMID 9070263, 11355874, 25947375

4141. Transport of 1-Palmitoylglycerophosphocholine, Vescicular, EC 3.6.3.44, 3.6.3.1
   1-Palmitoylglycerophosphocholine [extracellular] -> 1-Palmitoylglycerophosphocholine [cytosol]
   Evidence: PMID 10856719

4142. Transport of 1-Stearoylglycerophosphoethanolamine, EC 3.6.3.1
   ATP [cytosol] + H2O [cytosol] + 1-Stearoylglycerophosphoethanolamine [cytosol] -> ADP [cytosol] + H+ [cytosol] + Pi [cytosol] + 1-Stearoylglycerophosphoethanolamine [extracellular]
   Genes: ATP11A or ATP11C
   Evidence: PMID 25947375

4143. Transport of 1-Stearoylglycerophosphoethanolamine, Vescicular, EC 3.6.3.1
   1-Stearoylglycerophosphoethanolamine [extracellular] -> 1-Stearoylglycerophosphoethanolamine [cytosol]
   Evidence: PMID 10856719

4144. Facilitated Diffusion via Aquaporin into Extracellular Space, EC 3.6.3.44
   methylamine [cytosol] <-> methylamine [extracellular]
   Genes: AQP8
   Evidence: PMID 15948717

4145. Transport via Proton Antiport (Ammonium Transporter Rh Type C Or Type B) into Extracellular Space
   H+ [cytosol] + methylamine [extracellular] <-> H+ [extracellular] + methylamine [cytosol]
   Genes: RHBG or RHCG

4146. Uptake via Octn2 Transporter into Extracellular Space
   Na+ [extracellular] + hexadecenoylcarnitine(9) [extracellular] -> hexadecenoylcarnitine(9) [cytosol] + Na+ [cytosol]
   Genes: SLC1A5 or SLC22A5
   Evidence: PMID 9685390, 11306651

4147. Passive Diffusion into Extracellular Space
   hexadecenoylcarnitine(9) [cytosol] <-> hexadecenoylcarnitine(9) [extracellular]
   Evidence: PMID 26037250

4148. Transport As Vitamin D
   calcitriol [extracellular] -> calcitriol [cytosol]
   Genes: NPC1L1 or SCARB1 or CD36

4149. Assumed Passive Diffusion into Extracellular Space
   calcitriol [cytosol] -> calcitriol [extracellular]

4150. MAR10082
   ATP [cytosol] + H2O [cytosol] + omega-muricholic acid [cytosol] -> ADP [cytosol] + H+ [cytosol] + Pi [cytosol] + omega-muricholic acid [extracellular]
   Genes: ABCB11 or ABCC3
   Evidence: PMID 17404808, 19498215

4151. MAR10118
   2 Na+ [extracellular] + omega-muricholic acid [extracellular] -> 2 Na+ [cytosol] + omega-muricholic acid [cytosol]
   Genes: SLC10A1
   Evidence: PMID 17404808, 19498215

4152. MAR10103
   ATP [cytosol] + H2O [cytosol] + hyocholic acid [cytosol] -> ADP [cytosol] + H+ [cytosol] + Pi [cytosol] + hyocholic acid [extracellular]
   Genes: ABCB11 or ABCC3
   Evidence: PMID 17404808, 19498215

4153. MAR10119
   2 Na+ [extracellular] + hyocholic acid [extracellular] -> 2 Na+ [cytosol] + hyocholic acid [cytosol]
   Genes: SLC10A1
   Evidence: PMID 17404808, 19498215

4154. MAR10110
   ATP [cytosol] + H2O [cytosol] + dehydrocholic acid [cytosol] -> ADP [cytosol] + H+ [cytosol] + Pi [cytosol] + dehydrocholic acid [extracellular]
   Genes: ABCB11 or ABCC3
   Evidence: PMID 17404808, 19498215

4155. MAR10120
   2 Na+ [extracellular] + dehydrocholic acid [extracellular] -> 2 Na+ [cytosol] + dehydrocholic acid [cytosol]
   Genes: SLC10A1
   Evidence: PMID 17404808, 19498215

4156. MAR10125
   ATP [cytosol] + H2O [cytosol] + tauro-hyodeoxycholic acid [cytosol] -> ADP [cytosol] + H+ [cytosol] + Pi [cytosol] + tauro-hyodeoxycholic acid [extracellular]
   Genes: ABCB11 or ABCC3
   Evidence: PMID 17404808, 19498215

4157. MAR10127
   2 Na+ [extracellular] + tauro-hyodeoxycholic acid [extracellular] -> 2 Na+ [cytosol] + tauro-hyodeoxycholic acid [cytosol]
   Genes: SLC10A1
   Evidence: PMID 17404808, 19498215

Subsystem: Transport reactions